Lysine biosynthesis - Cardinium endosymbiont of Sogatella furcifera
KEGG pathway cec00300
Organism: Cardinium endosymbiont of Sogatella furcifera (Prokaryotes > Bacteria > Bacteroidota > Cardinium)
Genes are placed on KEGG's reference pathway by orthology. The organism may not use every step.
Class: Metabolism > Amino acid metabolism

## Reactions
  LL-2,6-Diaminoheptanedioate <=> meso-2,6-Diaminoheptanedioate (R02735, EC 5.1.1.7). Catalysed by diaminopimelate epimerase: CE557_024.
  meso-2,6-Diaminoheptanedioate => UDP-N-acetylmuramoyl-L-alanyl-gamma-D-glutamyl-meso-2,6-diaminopimelate. ATP + UDP-N-acetylmuramoyl-L-alanyl-D-glutamate + meso-2,6-Diaminoheptanedioate <=> ADP + Orthophosphate + UDP-N-acetylmuramoyl-L-alanyl-gamma-D-glutamyl-meso-2,6-diaminopimelate (R02788, EC 6.3.2.13). Catalysed by UDP-N-acetylmuramoyl-L-alanyl-D-glutamate--2,6-diaminopimelate ligase: CE557_353.
  UDP-N-acetylmuramoyl-L-alanyl-gamma-D-glutamyl-meso-2,6-diaminopimelate => UDP-N-acetylmuramoyl-L-alanyl-D-glutamyl-6-carboxy-L-lysyl-D-alanyl-D-alanine. ATP + UDP-N-acetylmuramoyl-L-alanyl-gamma-D-glutamyl-meso-2,6-diaminopimelate + D-Alanyl-D-alanine <=> ADP + Orthophosphate + UDP-N-acetylmuramoyl-L-alanyl-D-glutamyl-6-carboxy-L-lysyl-D-alanyl-D-alanine (R04617, EC 6.3.2.10). Catalysed by Alr-MurF fusion protein: CE557_740; UDP-N-acetylmuramoyl-tripeptide--D-alanyl-D-alanine ligase: CE557_639.
